1965551.0 (lanl/friendlyNets): Reactions with no subsystem (part 2 of 2)
Organism: Faecalibacterium sp. An122
229 reactions and 199 genes.

113. lactate oxidation, EC 1.1.2.3
   L-Lactate + Ubiquinone-8 → Ubiquinol-8 + Pyruvate  (cytosol)
   Genes: WP_087381813.1 or WP_087384374.1

114. UTP:pyruvate 2-O-phosphotransferase, EC 2.7.1.40
   UTP + Pyruvate → UDP + Phosphoenolpyruvate + H+  (cytosol)
   Genes: WP_087385468.1 or WP_087385106.1

115. pyruvate ferredoxin oxidoreductase, EC 1.2.7.1
   Reducedferredoxin + CO2 + Acetyl-CoA + H+ ⇌ Oxidizedferredoxin + CoA + Pyruvate  (cytosol)
   Genes: WP_087384145.1

116. CTP:pyruvate 2-O-phosphotransferase, EC 2.7.1.40
   Pyruvate + CTP → Phosphoenolpyruvate + H+ + CDP  (cytosol)
   Genes: WP_087385468.1 or WP_087385106.1

117. pyruvate carboxylase
   H2O + ATP + CO2 + Pyruvate → ADP + Phosphate + Oxaloacetate + 2 H+  (cytosol)

118. 4-methyl-3-oxo-pentanoyl-ACP:NADP+ oxidoreductase, EC 1.1.1.0
   4-methyl-3-oxo-pentanoyl-ACP + NADPH + H+ ⇌ 4-methyl-3-hydroxy-pentanoyl-ACP + NADP  (cytosol)
   Genes: WP_087382531.1

119. 10-methyl-3-oxo-undecanoyl-ACP:NADP+ oxidoreductase, EC 1.1.1.0
   10-methyl-3-oxo-undecanoyl-ACP + NADPH + H+ ⇌ 10-methyl-3-hydroxy-undecanoyl-ACP + NADP  (cytosol)
   Genes: WP_087382531.1

120. 5-methyl-3-oxo-hexanoyl-ACP:NADP+ oxidoreductase, EC 1.1.1.0
   5-methyl-3-oxo-hexanoyl-ACP + NADPH + H+ ⇌ 5-methyl-3-hydroxy-hexanoyl-ACP + NADP  (cytosol)
   Genes: WP_087382531.1

121. Undecaprenyl-diphospho-N-acetylmuramoyl-(N-acetylglucosamine)-, EC 6.3.1.2
   Undecaprenyl-diphospho-N-acetylmuramoyl-(N-acetylglucosamine)-L-alanyl-D-glutamyl-L-lysyl-D-alanyl-D-alanine + ATP + NH3 → Undecaprenyl-diphospho-N-acetylmuramoyl-(N-acetylglucosamine)-L-alanyl-D-glutaminyl-L-lysyl-D-alanyl-D-alanine + ADP + Phosphate + H+  (cytosol)
   Genes: WP_087365080.1

122. guanylate kinase (GMP:dATP)
   H+ + dATP + GMP ⇌ GDP + dADP  (cytosol)
   Genes: WP_087385552.1

123. Isomaltose 6-alpha-D-glucanohydrolase, EC 3.2.1.10
   Brachiose + H2O → 2 D-Glucose  (cytosol)
   Genes: WP_087385358.1

124. RNA transcription
   → RNA transcription  (cytosol)
   Genes: (WP_087381606.1 or WP_087381603.1) and WP_087246801.1 and WP_087248093.1 and (WP_087364972.1 or WP_087248584.1) and WP_087246340.1 and (WP_087381606.1 or WP_087381603.1) and WP_087248426.1

125. murein D,D-carboxypeptidase (murein5p4p) (periplasm), EC 3.4.16.4
   two linked disacharide pentapeptide and tetrapeptide murein units (uncrosslinked, middle of chain) + H2O ⇌ D-Alanine + two linked disacharide tetrapeptide murein units (uncrosslinked, middle of chain)  (cytosol)
   Genes: WP_242956885.1 or WP_087385140.1 or WP_087381570.1 or WP_087382537.1 or WP_087384636.1 or WP_087385474.1

126. murein D,D-carboxypeptidase (murein5px4p) (periplasm), EC 3.4.16.4
   two disacharide linked murein units, pentapeptide crosslinked tetrapeptide (A2pm->D-ala) (middle of chain) + H2O ⇌ D-Alanine + two disacharide linked murein units, tetrapeptide corsslinked tetrapeptide (A2pm->D-ala) (middle of chain)  (cytosol)
   Genes: WP_242956885.1 or WP_087385140.1 or WP_087381570.1 or WP_087382537.1 or WP_087384636.1 or WP_087385474.1

127. D-alanine-poly(phosphoribitol) ligase, EC 6.1.1.13
   45 ATP + 45 D-Alanine + Prenol-45n teichoic acid → 45 PPi + 45 AMP + 90 H+ + Prenol-45n teichoic acid-alanine substituted  (cytosol)

128. stearoyl-lipoteichoic acid synthesis (n=24), unlinked, D-alanine substituted
   24 ATP + 24 D-Alanine + Stearoyllipoteichoic acid (n=24), linked, unsubstituted → 24 PPi + 24 AMP + 48 H+ + Stearoyllipoteichoic acid (n=24), linked, D-alanine substituted  (cytosol)

129. murein D,D-endopeptidase (murein4px4p) (periplasm)
   two disacharide linked murein units, tetrapeptide corsslinked tetrapeptide (A2pm->D-ala) (middle of chain) + H2O ⇌ two linked disacharide tetrapeptide murein units (uncrosslinked, middle of chain)  (cytosol)
   Genes: WP_242956885.1 or WP_087385140.1 or WP_087381570.1 or WP_087382537.1 or WP_087384636.1 or WP_087385474.1

130. 3-hydroxyacyl-[acyl-carrier-protein] dehydratase (n-C18:1), EC 4.2.1.61
   (R)-3-hydroxy-cis-vacc-11-enoyl-[acyl-carrier protein] ⇌ trans-3-cis-11-vacceoyl-[acyl-carrier protein] + H2O  (cytosol)
   Genes: WP_204228856.1

131. CDP-diacylglycerol synthetase (n-C12:0), EC 2.7.7.41
   1,2-didodecanoyl-sn-glycerol 3-phosphate + CTP → CDP-1,2-didodecanoylglycerol + PPi + H+  (cytosol)
   Genes: WP_087382498.1

132. 7-methyl-3-oxo-octanoyl-ACP:NADP+ oxidoreductase, EC 1.1.1.0
   7-methyl-3-oxo-octanoyl-ACP + NADPH + H+ ⇌ NADP + 7-methyl-3-hydroxy-octanoyl-ACP  (cytosol)
   Genes: WP_087382531.1

133. 7-methyl-3-hydroxy-octanoyl-ACP hydro-lyase, EC 4.2.1.0
   7-methyl-3-hydroxy-octanoyl-ACP ⇌ 7-methyl-trans-oct-2-enoyl-ACP + H2O  (cytosol)
   Genes: WP_204228856.1

134. aminopeptidase, EC 3.4.13.18
   Ala-Leu + H2O → L-Alanine + L-Leucine  (cytosol)
   Genes: WP_087383011.1 or WP_087385084.1

135. myristoyl-lipoteichoic acid synthesis (n=24), linked, glucose substituted, EC 2.4.1.52
   Myristoyllipoteichoic acid (n=24), linked, unsubstituted + 24 UDP-glucose ⇌ Myristoyllipoteichoic acid (n=24), linked, glucose substituted + 24 UDP  (cytosol)
   Genes: WP_087383747.1

136. FACOAL170(anteiso), EC 6.2.1.3
   fa12 + ATP + CoA → fa12coa + PPi + AMP  (cytosol)
   Genes: WP_087384565.1 or WP_242956847.1 or WP_087384486.1 or WP_204246535.1 or WP_087382410.1

137. Protein biosynthesis
   → Protein biosynthesis  (cytosol)
   Genes: WP_087246632.1 or (WP_087249036.1 and WP_087382926.1 and WP_087381551.1 and WP_087228743.1 and WP_087247732.1 and WP_087246634.1 and WP_087246319.1 and WP_087245369.1 and WP_087246331.1 and WP_087246329.1 and WP_087245642.1 and WP_087170910.1 and WP_087231894.1 and WP_087248103.1 and WP_087248001.1 and WP_087246337.1 and WP_087247624.1 and WP_087385661.1 and WP_087231879.1 and WP_087248534.1 and WP_087248105.1 and WP_087246320.1 and WP_087231854.1 and WP_087247626.1 and WP_087383005.1 and WP_087365485.1 and WP_087245729.1 and WP_087381557.1 and WP_087383008.1 and WP_087231281.1 and WP_087382686.1 and WP_087366281.1 and WP_087231864.1 and WP_087246326.1 and WP_087382069.1 and WP_087246332.1 and WP_087245796.1 and WP_087246318.1 and WP_087248078.1 and WP_005920501.1 and WP_087385483.1 and WP_087246321.1 and WP_087385550.1 and WP_087246109.1 and WP_087246323.1 and WP_087246182.1 and WP_087364953.1 and WP_087246328.1 and WP_087384608.1 and WP_087363790.1 and WP_087245861.1 and WP_005921832.1 and WP_087246659.1 and WP_087385660.1 and WP_087232972.1 and WP_087246330.1 and WP_087246341.1 and WP_087246339.1 and WP_087246278.1 and WP_087245606.1 and WP_087249459.1 and WP_087230386.1 and WP_087248758.1 and WP_087246338.1 and WP_087231873.1 and WP_087384169.1 and WP_087246322.1 and WP_164488780.1 and WP_087246325.1) or WP_087246635.1 or WP_087382690.1

138. 14-methyl-3-oxo-pentadecanoyl-ACP:NADP+ oxidoreductase, EC 1.1.1.0
   14-methyl-3-oxo-pentadecanoyl-ACP + NADPH + H+ ⇌ 14-methyl-3-hydroxy-pentadecanoyl-ACP + NADP  (cytosol)
   Genes: WP_087382531.1

139. fumarate reductase, EC 1.3.99.1
   2-Demethylmenaquinol 8 + Fumarate ⇌ 2-Demethylmenaquinone 8 + Succinate  (cytosol)
   Genes: WP_087385583.1 or WP_087383236.1 or WP_158098840.1

140. fumarate reductase, EC 1.3.99.1
   Menaquinol 8 + Fumarate ⇌ Menaquinone 8 + Succinate  (cytosol)
   Genes: WP_087385583.1 or WP_087383236.1 or WP_158098840.1

141. L-Lactate dehydrogenase (menaquinone), EC 1.1.2.3
   L-Lactate + Menaquinone 8 → Pyruvate + Menaquinol 8  (cytosol)
   Genes: WP_087381813.1 or WP_087384374.1

142. S-adenosylmethione:2-demethylmenaquinone methyltransferase
   S-Adenosyl-L-methionine + 2-Demethylmenaquinone 8 → S-Adenosyl-homocysteine + H+ + Menaquinone 8  (cytosol)

143. Cobalt-precorrin-2 C(20)-methyltransferase, EC 2.1.1.151
   S-Adenosyl-L-methionine + 2 H+ + Cobalt-precorrin 2 ⇌ S-Adenosyl-homocysteine + Cobalt-precorrin 3  (cytosol)
   Genes: WP_087364579.1

144. polyphosphate kinase, EC 2.7.4.1
   ATP + Phosphate ⇌ ADP + PPi  (cytosol)
   Genes: WP_087382062.1

145. dTDP-6-deoxy-L-mannose:NADP+ 4-oxidoreductase, EC 1.1.1.133
   GDP-L-rhamnose + NADP ⇌ GDP-4-oxo-L-rhamnose + NADPH + H+  (cytosol)
   Genes: WP_087385652.1

146. 6-methyl-3-oxo-octanoyl-ACP:NADP+ oxidoreductase, EC 1.1.1.0
   6-methyl-3-oxo-octanoyl-ACP + NADPH + H+ ⇌ NADP + 6-methyl-3-hydroxy-octanoyl-ACP  (cytosol)
   Genes: WP_087382531.1

147. 6-methyl-3-hydroxy-octanoyl-ACP hydro-lyase, EC 4.2.1.0
   6-methyl-3-hydroxy-octanoyl-ACP ⇌ 6-methyl-trans-oct-2-enoyl-ACP + H2O  (cytosol)
   Genes: WP_204228856.1

148. CDP-diacylglycerol synthetase (n-C16:1), EC 2.7.7.41
   1,2-dihexadec-9-enoyl-sn-glycerol 3-phosphate + CTP → CDP-1,2-dihexadec-9-enoylglycerol + PPi + H+  (cytosol)
   Genes: WP_087382498.1

149. anteisopentadecanoyl-phosphatidate cytidylyltransferase, EC 2.7.7.41
   1,2-dianteisopentadecanoyl-sn-glycerol 3-phosphate + CTP → PPi + H+ + CDP-1,2-dianteisopentadecanoylglycerol  (cytosol)
   Genes: WP_087382498.1

150. N-Acetyl-D-glucosamine(anhydrous)N-Acetylmuramyl-tripeptide amidase
   N-Acetyl-D-glucosamine(anhydrous)N-Acetylmuramyl-tripeptide + H2O ⇌ L-alanine-D-glutamate-meso-2,6-diaminoheptanedioate + N-Acetyl-D-glucosamine(anhydrous)N-Acetylmuramic acid  (cytosol)
   Genes: WP_242956698.1

151. anhydrous-N-Acetylmuramyl-tripeptide amidase
   1,6-anhydrous-N-Acetylmuramyl-tripeptide + H2O ⇌ 1,6-anhydrous-N-Acetylmuramate + L-alanine-D-glutamate-meso-2,6-diaminoheptanedioate  (cytosol)
   Genes: WP_242956698.1

152. anhydrous-N-Acetylmuramyl-tetrapeptide amidase
   1,6-anhydrous-N-Acetylmuramyl-tetrapeptide + H2O ⇌ L-alanine-D-glutamate-meso-2,6-diaminoheptanedioate-D-alanine + 1,6-anhydrous-N-Acetylmuramate  (cytosol)
   Genes: WP_242956698.1

153. N-Acetyl-D-glucosamine(anhydrous)N-Acetylmuramyl-tetrapeptide amidase
   N-Acetyl-D-glucosamine(anhydrous)N-Acetylmuramyl-tetrapeptide + H2O ⇌ L-alanine-D-glutamate-meso-2,6-diaminoheptanedioate-D-alanine + N-Acetyl-D-glucosamine(anhydrous)N-Acetylmuramic acid  (cytosol)
   Genes: WP_242956698.1

154. 12-methyl-3-oxo-tetra-decanoyl-ACP:NADP+ oxidoreductase, EC 1.1.1.0
   12-methyl-3-oxo-tetra-decanoyl-ACP + NADPH + H+ ⇌ NADP + 12-methyl-3-hydroxy-tetra-decanoyl-ACP  (cytosol)
   Genes: WP_087382531.1

155. 12-methyl-3-hydroxy-tetra-decanoyl-ACP hydro-lyase, EC 4.2.1.0
   12-methyl-3-hydroxy-tetra-decanoyl-ACP ⇌ 12-methyl-trans-tetra-dec-2-enoyl-ACP + H2O  (cytosol)
   Genes: WP_204228856.1

156. Lysophospholipase L2 (2-acylglycerophosphoglycerol, n-C14:1), EC 3.1.1.5
   2-Acyl-sn-glycero-3-phosphoglycerol tetradec-7-enoyl + H2O → H+ + Glycerophosphoglycerol + tetradecenoate  (cytosol)
   Genes: WP_087385321.1

157. 14-methyl-3-oxo-hexa-decanoyl-ACP:NADP+ oxidoreductase, EC 1.1.1.0
   14-methyl-3-oxo-hexa-decanoyl-ACP + NADPH + H+ ⇌ 14-methyl-3-hydroxy-hexa-decanoyl-ACP + NADP  (cytosol)
   Genes: WP_087382531.1

158. NADH:hydrogen-peroxide oxidoreductase, EC 1.11.1.1
   H2O2 + NADH + H+ → 2 H2O + NAD  (cytosol)
   Genes: WP_087385835.1 or WP_087385834.1

159. Maltodextrin glucosidase (dextrin)
   Dextrin + 5 H2O → 6 D-Glucose  (cytosol)
   Genes: WP_087385358.1

160. 3-Phospho-D-glyceroyl phosphate phosphohydrolase, EC 3.6.1.7
   H2O + 1,3-Bisphospho-D-glycerate → Phosphate + H+ + 3-Phosphoglycerate  (cytosol)
   Genes: WP_242956838.1

161. 11-methyl-3-oxo-dodecanoyl-ACP:NADP+ oxidoreductase, EC 1.1.1.0
   11-methyl-3-oxo-dodecanoyl-ACP + NADPH + H+ ⇌ 11-methyl-3-hydroxy-dodecanoyl-ACP + NADP  (cytosol)
   Genes: WP_087382531.1

162. 15-methyl-3-oxo-hexa-decanoyl-ACP:NADP+ oxidoreductase, EC 1.1.1.0
   15-methyl-3-oxo-hexa-decanoyl-ACP + NADPH + H+ ⇌ 15-methyl-3-hydroxy-hexa-decanoyl-ACP + NADP  (cytosol)
   Genes: WP_087382531.1

163. ATP:D-fructose 6-phosphotransferase, EC 2.7.1.1, 2.7.1.4
   D-Fructose + ATP → ADP + H+ + D-fructose-6-phosphate  (cytosol)
   Genes: WP_087383300.1 or WP_087383267.1 or WP_087385006.1

164. D-glucose-6-phosphate aldose-ketose-isomerase, EC 5.3.1.9
   D-glucose-6-phosphate ⇌ D-fructose-6-phosphate  (cytosol)
   Genes: WP_087385475.1

165. Arbutin 6-phosphate glucohydrolase, EC 3.2.1.86
   H2O + Arbutin-6P ⇌ D-glucose-6-phosphate + Quinol  (cytosol)
   Genes: WP_087385563.1 or WP_087383666.1 or WP_087382362.1 or WP_087385703.1 or WP_087382545.1 or WP_087385671.1 or WP_087384810.1 or WP_087367870.1 or WP_087385097.1 or WP_087383583.1 or WP_087384253.1

166. 1-octadec-7-enoyl-sn-glycerol 3-phosphate O-acyltransferase (n-C18:1), EC 2.3.1.51
   Octadecenoyl-ACP + H+ + 1-octadec-11-enoyl-sn-glycerol 3-phosphate → 1,2-dioctadec-11-enoyl-sn-glycerol 3-phosphate + ACP  (cytosol)
   Genes: WP_242956853.1 or WP_242956894.1

167. CDP-diacylglycerol synthetase (n-C18:1), EC 2.7.7.41
   CTP + 1,2-dioctadec-11-enoyl-sn-glycerol 3-phosphate → PPi + H+ + CDP-1,2-dioctadec-11-enoylglycerol  (cytosol)
   Genes: WP_087382498.1

168. 6-phospho-beta-glucosidase
   H2O + Salicin-6P → D-glucose-6-phosphate + Saligenin  (cytosol)
   Genes: WP_087385563.1 or WP_087383666.1 or WP_087382362.1 or WP_087385703.1 or WP_087382545.1 or WP_087385671.1 or WP_087384810.1 or WP_087367870.1 or WP_087385097.1 or WP_087383583.1 or WP_087384253.1

169. anteisoheptadecanoyl-phosphatidate cytidylyltransferase, EC 2.7.7.41
   1,2-dianteisoheptadecanoyl-sn-glycerol 3-phosphate + CTP → CDP-1,2-dianteisoheptadecanoylglycerol + PPi + H+  (cytosol)
   Genes: WP_087382498.1

170. 3-hydroxyacyl-[acyl-carrier-protein] dehydratase (n-C18:0), EC 4.2.1.61
   R-3-Hydroxyoctadecanoyl-acyl-carrierprotein- ⇌ trans-octadec-2-enoyl-[acyl-carrier protein] + H2O  (cytosol)
   Genes: WP_204228856.1

171. 3-Oxooctodecanoyl-ACP:malonyl-[acyl-carrier-protein] C-acyltransferase (decarboxylating), EC 2.3.1.0
   hexadecanoyl-acp + Malonyl-acyl-carrierprotein- → CO2 + ACP + 3-Oxooctodecanoyl-ACP  (cytosol)
   Genes: WP_087385400.1

172. 3-Hydroxyoctodecanoyl-ACP:NADP+ oxidoreductase, EC 1.1.1.0
   3-Oxooctodecanoyl-ACP + NADPH + H+ ⇌ 3-Hydroxyoctodecanoyl-ACP + NADP  (cytosol)
   Genes: WP_087382531.1 or WP_204228855.1

173. trans-Octodec-2-enoyl-ACP hydro-lyase, EC 4.2.1.0
   3-Hydroxyoctodecanoyl-ACP ⇌ trans-Octodec-2-enoyl-ACP + H2O  (cytosol)
   Genes: WP_204228856.1

174. 9-methyl-3-oxo-decanoyl-ACP:NADP+ oxidoreductase, EC 1.1.1.0
   9-methyl-3-oxo-decanoyl-ACP + NADPH + H+ ⇌ 9-methyl-3-hydroxy-decanoyl-ACP + NADP  (cytosol)
   Genes: WP_087382531.1

175. 9-methyl-3-hydroxy-decanoyl-ACP hydro-lyase, EC 4.2.1.0
   9-methyl-3-hydroxy-decanoyl-ACP ⇌ 9-methyl-trans-dec-2-enoyl-ACP + H2O  (cytosol)
   Genes: WP_204228856.1

176. Lysophospholipase L2 (2-acylglycerophosphoethanolamine, n-C14:1), EC 3.1.1.5
   2-Acyl-sn-glycero-3-phosphoethanolamine tetradec-7-enoyl + H2O → H+ + Glycerophosphoethanolamine + tetradecenoate  (cytosol)
   Genes: WP_087385321.1

177. FACOAL140(ISO), EC 6.2.1.3
   fa1 + ATP + CoA → fa1coa + PPi + AMP  (cytosol)
   Genes: WP_087384565.1 or WP_242956847.1 or WP_087384486.1 or WP_204246535.1 or WP_087382410.1

178. isotetradecanoyl-lipoteichoic acid synthesis (n=24), linked, glucose substituted, EC 2.4.1.52
   Isotetradecanoyllipoteichoic acid (n=24), linked, unsubstituted + 24 UDP-glucose ⇌ Isotetradecanoyllipoteichoic acid (n=24), linked, glucose substituted + 24 UDP  (cytosol)
   Genes: WP_087383747.1

179. CDP-diacylglycerol synthetase (n-C16:0), EC 2.7.7.41
   1,2-dihexadecanoyl-sn-glycerol 3-phosphate + CTP → PPi + H+ + CDP-1,2-dihexadecanoylglycerol  (cytosol)
   Genes: WP_087382498.1

180. PPTT, EC 2.5.1.-, 2.5.1.33
   Isopentenyldiphosphate + pendp → PPi + H+ + all-trans-Hexaprenyl diphosphate  (cytosol)
   Genes: WP_087245660.1

181. trans-hexaprenyltranstransferase, EC 2.5.1.-, 2.5.1.30
   Isopentenyldiphosphate + all-trans-Hexaprenyl diphosphate → all-trans-Heptaprenyl diphosphate + PPi + H+  (cytosol)
   Genes: WP_087245660.1

182. rxn12008, EC 2.5.1.-
   Isopentenyldiphosphate + all-trans-Heptaprenyl diphosphate → Farnesylfarnesylgeraniol + PPi + H+  (cytosol)

183. Glycerone phosphate phosphohydrolase (alkaline optimum), EC 3.1.3.1, 3.1.3.2
   H2O + Glycerone-phosphate → Phosphate + Glycerone  (cytosol)
   Genes: WP_087384505.1

184. FACOAL170(ISO), EC 6.2.1.3
   fa11 + ATP + CoA → fa11coa + PPi + AMP  (cytosol)
   Genes: WP_087384565.1 or WP_242956847.1 or WP_087384486.1 or WP_204246535.1 or WP_087382410.1

185. Lysophospholipase L1 (2-acylglycerophosphoethanolamine, n-C18:0) (periplasm), EC 3.1.1.5
   H2O + H+ + L-2-Lysophosphatidylethanolamine → Glycerophosphoethanolamine + ocdca  (cytosol)
   Genes: WP_087385321.1

186. isohexadecanoyl-lipoteichoic acid synthesis (n=24), linked, glucose substituted, EC 2.4.1.52
   Isohexadecanoyllipoteichoic acid (n=24), linked, unsubstituted + 24 UDP-glucose ⇌ Isohexadecanoyllipoteichoic acid (n=24), linked, glucose substituted + 24 UDP  (cytosol)
   Genes: WP_087383747.1

187. FACOAL150(ISO), EC 6.2.1.3
   fa3 + ATP + CoA → fa3coa + PPi + AMP  (cytosol)
   Genes: WP_087384565.1 or WP_242956847.1 or WP_087384486.1 or WP_204246535.1 or WP_087382410.1

188. isopentadecanoyl-phosphatidate cytidylyltransferase, EC 2.7.7.41
   1,2-diisopentadecanoyl-sn-glycerol 3-phosphate + CTP → PPi + H+ + CDP-1,2-diisopentadecanoylglycerol  (cytosol)
   Genes: WP_087382498.1

189. Lysophospholipase L2 (2-acylglycerophosphotidate, n-C14:1), EC 3.1.1.5
   2-tetradec-7-enoyl-sn-glycerol 3-phosphate + H2O → 2 H+ + Glycerol-3-phosphate + tetradecenoate  (cytosol)
   Genes: WP_087385321.1

190. murein D,D-endopeptidase (murein4px4px4p) (periplasm)
   three disacharide linked murein units (tetrapeptide crosslinked tetrapeptide (A2pm->D-ala) & tetrapeptide corsslinked tetrapeptide (A2pm->D-ala)) (middle of chain) + H2O ⇌ three disacharide linked murein units (tetrapeptide crosslinked tetrapeptide (A2pm->D-ala), one uncrosslinked tetrapaptide) (middle of chain)  (cytosol)
   Genes: WP_242956885.1 or WP_087385140.1 or WP_087381570.1 or WP_087382537.1 or WP_087384636.1 or WP_087385474.1

191. 6-methyl-3-oxo-heptanoyl-ACP:NADP+ oxidoreductase, EC 1.1.1.0
   6-methyl-3-oxo-heptanoyl-ACP + NADPH + H+ ⇌ 6-methyl-3-hydroxy-heptanoyl-ACP + NADP  (cytosol)
   Genes: WP_087382531.1

192. 6-phospho-beta-D-glucosyl-(1->4)-D-glucose 6-phosphoglucohydrolase, EC 3.2.1.86
   cellobiose 6-phoshate + H2O → D-Glucose + D-glucose-6-phosphate  (cytosol)
   Genes: WP_087385563.1 or WP_087383666.1 or WP_087382362.1 or WP_087385703.1 or WP_087382545.1 or WP_087385671.1 or WP_087384810.1 or WP_087367870.1 or WP_087385097.1 or WP_087383583.1 or WP_087384253.1

193. Undecaprenyl-diphospho-N-acetylmuramoyl-(N-acetylglucosamine)-, EC 6.3.1.2
   ATP + NH3 + Undecaprenyl-diphospho-N-acetylmuramoyl--N-acetylglucosamine-L-ala-D-glu-meso-2-6-diaminopimeloyl-D-ala-D-ala → Undecaprenyl-diphospho-N-acetylmuramoyl-(N-acetylglucosamine)-L-alanyl-D-glutaminyl-meso-2,6-diaminopimeloyl-D-alanyl-D-alanine + ADP + Phosphate + H+  (cytosol)
   Genes: WP_087365080.1

194. 3-hydroxyacyl-[acyl-carrier-protein] dehydratase (n-C14:1), EC 4.2.1.61
   (R)-3-hydroxy-cis-myristol-7-eoyl-[acyl-carrier protein] ⇌ trans-3-cis-7-myristoleoyl-[acyl-carrier protein] + H2O  (cytosol)
   Genes: WP_204228856.1

195. 8-methyl-3-oxo-decanoyl-ACP:NADP+ oxidoreductase, EC 1.1.1.0
   8-methyl-3-oxo-decanoyl-ACP + NADPH + H+ ⇌ 8-methyl-3-hydroxy-decanoyl-ACP + NADP  (cytosol)
   Genes: WP_087382531.1

196. 4-methyl-3-oxo-hexanoyl-ACP:NADP+ oxidoreductase, EC 1.1.1.0
   4-methyl-3-oxo-hexanoyl-ACP + NADPH + H+ ⇌ 4-methyl-3-hydroxy-hexanoyl-ACP + NADP  (cytosol)
   Genes: WP_087382531.1

197. hydrogen peroxide reductase (thioredoxin), EC 1.11.1.-
   H2O2 + trdrd → 2 H2O + trdox  (cytosol)
   Genes: WP_087384285.1

198. Cystathionine L-homocysteine-lyase (deaminating), EC 4.4.1.8
   Cystathionine + H2O → NH3 + Pyruvate + Homocysteine  (cytosol)
   Genes: WP_242956846.1

199. 4-amino-2-methyl-5-phosphomethylpyrimidine synthetase
   H2O + NAD + AIR ⇌ NADH + 2 Formate + 4 H+ + 4-Amino-5-phosphomethyl-2-methylpyrimidine  (cytosol)
   Genes: WP_087385346.1

200. isoheptadecanoyl-phosphatidate cytidylyltransferase, EC 2.7.7.41
   1,2-diisoheptadecanoyl-sn-glycerol 3-phosphate + CTP → PPi + H+ + CDP-1,2-diisoheptadecanoylglycerol  (cytosol)
   Genes: WP_087382498.1

201. 10-methyl-3-oxo-dodecanoyl-ACP:NADP+ oxidoreductase, EC 1.1.1.0
   10-methyl-3-oxo-dodecanoyl-ACP + NADPH + H+ ⇌ 10-methyl-3-hydroxy-dodecanoyl-ACP + NADP  (cytosol)
   Genes: WP_087382531.1

202. 12-methyl-3-oxo-tridecanoyl-ACP:NADP+ oxidoreductase, EC 1.1.1.0
   12-methyl-3-oxo-tridecanoyl-ACP + NADPH + H+ ⇌ 12-methyl-3-hydroxy-tridecanoyl-ACP + NADP  (cytosol)
   Genes: WP_087382531.1

203. polyphosphate kinase, EC 2.7.4.1
   ATP + PPi + H+ ⇌ ADP + Triphosphate  (cytosol)
   Genes: WP_087382062.1

204. adenylate kinase (Inorganic triphosphate)
   AMP + Triphosphate ⇌ ADP + PPi  (cytosol)
   Genes: WP_087246334.1

205. rxn42230_c0, EC 2.5.1.17
   Reduced-Flavoproteins + 2 Cbi(II) + 2 ATP ⇌ Oxidized-Flavoproteins + 3 H+ + 2 Triphosphate + 2 Adenosyl cobinamide  (cytosol)
   Genes: WP_087245299.1

206. Nucleoside triphosphate pyrophosphorylase (dttp), EC 3.6.1.-
   H2O + TTP → PPi + 2 H+ + dTMP  (cytosol)
   Genes: WP_087384450.1

207. (S)-2-Aceto-2-hydroxybutanoate pyruvate-lyase (carboxylating), EC 2.2.1.6
   2-Oxobutyrate + 2-Hydroxyethyl-ThPP ⇌ TPP + 2-Aceto-2-hydroxybutanoate  (cytosol)
   Genes: WP_087247583.1 and WP_087384783.1

208. 4-(phosphonooxy)threonine:NAD oxidoreductase, EC 1.1.1.262
   NAD + 4-(Phosphonooxy)-threonine → 3-Amino-2-oxopropyl phosphate + NADH + CO2  (cytosol)
   Genes: WP_087385408.1

209. rxn04132
   5-Hydroxyisourate + H2O → CO2 + H+ + (R)-Allantoin  (cytosol)

210. rxn04133
   H2O + 5-Hydroxyisourate → Allantoin + CO2 + H+  (cytosol)

211. RXN-13329
   NH3 + Glyoxalate → Iminoglycine + H2O  (cytosol)

212. O-Succinylbenzoyl-CoA 1,4-dihydroxy-2-naphthoate-lyase, EC 4.1.3.36
   Succinylbenzoyl-CoA → CoA + 1-4-Dihydroxy-2-naphthoate  (cytosol)

213. biotin synthase
   2 S + Dethiobiotin → H+ + BIOT + H2S  (cytosol)

214. TECA4S
   30 UDP-N-acetyl-D-galactosamine + H2O + 30 UDP-glucose → 30 UDP + 30 H+ + 30 UMP + tcam  (cytosol)

215. NCAIR synthetase and NCAIR mutase
   ATP + H2CO3 + AIR → ADP + Phosphate + H+ + 5'-Phosphoribosyl-4-carboxy-5-aminoimidazole  (cytosol)

216. stearoyl-UDP-glucosyltransferase (monoglucosyl)
   1,2-Diacyl-sn-glycerol dioctadecanoyl + UDP-glucose → Monoglucosyl-1,2 distearoylglycerol + UDP  (cytosol)

217. stearoyl-UDP-glucosyltransferase (diglucosyl)
   UDP-glucose + Monoglucosyl-1,2 distearoylglycerol → UDP + Diglucosyl-1,2 distearoylglycerol  (cytosol)

218. stearoyl-lipoteichoic acid synthesis (n=24), linked, unsubstituted, EC 2.7.8.12
   24 CDPglycerol + Diglucosyl-1,2 distearoylglycerol → 24 CMP + 24 H+ + Stearoyllipoteichoic acid (n=24), linked, unsubstituted  (cytosol)

219. stearoyl-lipoteichoic acid synthesis (n=24), linked, glucose substituted, EC 2.4.1.52
   Stearoyllipoteichoic acid (n=24), linked, unsubstituted + 24 UDP-glucose ⇌ Stearoyllipoteichoic acid (n=24), linked, glucose substituted + 24 UDP  (cytosol)
   Genes: WP_087383747.1

220. stearoyl-lipoteichoic acid synthesis (n=24), linked, N-acetylglucosamine substituted, EC 2.7.8.-
   24 UDP-N-acetylglucosamine + Stearoyllipoteichoic acid (n=24), linked, unsubstituted → 24 UDP + Stearoyllipoteichoic acid (n=24), linked, N-acetyl-D-glucosamine  (cytosol)

221. diacylglycerol kinase (n-C18:0), EC 2.7.1.107
   ATP + 1,2-Diacyl-sn-glycerol dioctadecanoyl → ADP + 1,2-dioctadecanoyl-sn-glycerol 3-phosphate  (cytosol)

222. CDP-diacylglycerol synthetase (n-C18:0), EC 2.7.7.41
   1,2-dioctadecanoyl-sn-glycerol 3-phosphate + CTP → CDP-1,2-dioctadecanoylglycerol + PPi + H+  (cytosol)
   Genes: WP_087382498.1

223. Adenosine 3',5'-bisphosphate 3'-phosphohydrolase, EC 3.1.3.7
   H2O + Adenosine 3-5-bisphosphate → Phosphate + AMP  (cytosol)

224. CDP-glycerol:poly(glycerophosphate) glycerophosphotransferase, EC 2.7.8.12
   45 CDPglycerol + N-Acetyl-beta-D-mannosaminyl-1,4-N-acetyl-D- glucosaminyldiphosphoundecaprenol → 45 CMP + 45 H+ + Prenol-45n teichoic acid  (cytosol)

225. Poly(glycerol-phosphate) alpha-glucosyltransferase, EC 2.4.1.52
   Prenol-45n teichoic acid + 45 UDP-glucose ⇌ 45 UDP + Prenol-45n teichoic acid-glucose substituted  (cytosol)
   Genes: WP_087383747.1

226. uridine phosphorylase
   Phosphate + Deoxyuridine → Uracil + Ribose 1-phosphate  (cytosol)

227. RXN-7678
   NADP + Chlorophyll b → NADPH + O2 + 7(1)-Hydroxychlorophyll a  (cytosol)

228. biotin-carboxyl-carrier-protein:carbon-dioxide ligase (ADP-forming), EC 6.3.4.14
   H2CO3 + Holo-[carboxylase] + ATP → Carboxybiotin-carboxyl-carrier protein + ADP + Phosphate + H+  (cytosol)
   Genes: WP_087249058.1 and WP_087368744.1

229. Acetyl-CoA:carbon-dioxide ligase (ADP-forming), EC 6.4.1.2
   Acetyl-CoA + Carboxybiotin-carboxyl-carrier protein → Malonyl-CoA + Holo-[carboxylase]  (cytosol)
   Genes: (WP_204246550.1 or WP_087385198.1) and (WP_087385198.1 or WP_087385396.1)